Cardiolipin Biosynthesis CL(18:0/20:3(11Z,14Z,17Z)/18:0/14:0) (SMP0290689)

Organism: Mus musculus
Category: Metabolite Pathway / Metabolic
Propagated by homology from SMP0213219

Description
Cardiolipin (CL) is an important component of the inner mitochondrial membrane where it constitutes about 20% of the total lipid composition. It is essential for the optimal function of numerous enzymes that are involved in mitochondrial energy metabolism (Wikipedia). Cardiolipin biosynthesis occurs mainly in the mitochondria, but there also exists an alternative synthesis route for CDP-diacylglycerol that takes place in the endoplasmic reticulum. This second route may supplement this pathway. All membrane-localized enzymes are coloured dark green in the image. First, dihydroxyacetone phosphate (or glycerone phosphate) from glycolysis is used by the cytosolic enzyme glycerol-3-phosphate dehydrogenase [NAD(+)] to synthesize sn-glycerol 3-phosphate. Second, the mitochondrial outer membrane enzyme glycerol-3-phosphate acyltransferase esterifies an acyl-group to the sn-1 position of sn-glycerol 3-phosphate to form 1-acyl-sn-glycerol 3-phosphate (lysophosphatidic acid or LPA). Third, the enzyme 1-acyl-sn-glycerol-3-phosphate acyltransferase converts LPA into phosphatidic acid (PA or 1,2-diacyl-sn-glycerol 3-phosphate) by esterifying an acyl-group to the sn-2 position of the glycerol backbone. PA is then transferred to the inner mitochondrial membrane to continue cardiolipin synthesis. Fourth, magnesium-dependent phosphatidate cytidylyltransferase catalyzes the conversion of PA into CDP-diacylglycerol. Fifth, CDP-diacylglycerol--glycerol-3-phosphate 3-phosphatidyltransferase synthesizes phosphatidylglycerophosphate (PGP). Sixth, phosphatidylglycerophosphatase and protein-tyrosine phosphatase dephosphorylates PGP to form phosphatidylglycerol (PG). Last, cardiolipin synthase catalyzes the synthesis of cardiolipin by transferring a phosphatidyl group from a second CDP-diacylglycerol to PG. It requires a divalent metal cation cofactor.

References
PMID 3027100, PMID 3755721, PMID 3015943